One subsystem of SRR9206346.asm1 (Gibbons-Lab/2021_microbiome_course_data), a genome-scale metabolic model of an organism or community that the file does not name: 4 reactions and 3 genes.
The model file names no subsystems; reactions are grouped by the subsystem or pathway that their identifiers have in BiGG, VMH, KEGG or MetaCyc, so a group may be only a fragment of its pathway.

1. Acetyl-CoA synthetase
   Acetate + ATP + Coenzyme A => Acetyl-CoA + AMP + Diphosphate  (cytosol)
   Genes: k141_24_173

2. Phosphofructokinase (s7p)
   ATP + Sedoheptulose 7-phosphate => ADP + Sedoheptulose 1,7-bisphosphate + H+  (cytosol)
   Genes: k141_24_118

3. D-ribulokinase (reversible)
   ATP + D-Ribulose => ADP + D-Ribulose 5-phosphate + H+  (cytosol)

4. Succinate dehydrogenase dehydrogenase (menaquinone 8 as acceptor)
   Flavin adenine dinucleotide oxidized + 2 H+ + Menaquinone 7 + Succinate => Flavin adenine dinucleotide reduced + Fumarate + Menaquinol 7  (cytosol)
   Genes: k141_24_105

Subsystem: Energy Production and Conversion